One subsystem of SRR9206099.asm1 (Gibbons-Lab/2021_microbiome_course_data), a genome-scale metabolic model of an organism or community that the file does not name: 10 reactions and 6 genes.
The model file names no subsystems; reactions are grouped by the subsystem or pathway that their identifiers have in BiGG, VMH, KEGG or MetaCyc, so a group may be only a fragment of its pathway.

reaction | equation | compartment | EC | gene rule | PMID
3  nucleotidase  guanosine 3  phosphate | Guanosine 3 phosphate + H2O <-> Guanosine + Phosphate | cytosol | 3.1.3.6 | k141_85_16 | -
Deoxycytidine kinase | ATP + Deoxycytidine -> ADP + DCMP + H+ | cytosol | 2.7.1.145, 2.7.1.213, 2.7.1.74 | k141_27_123 | -
Deoxyinosine kinase | ATP + Deoxyinosine -> ADP + DIMP C10H12N4O7P + H+ | cytosol | - | k141_25_60 | -
NAD kinase  GTP | GTP + NAD+ -> GDP + H+ + NADP+ | cytosol | 2.7.1.23 | k141_24_13 | -
NAD kinase  dATP | DATP + NAD+ -> DADP + H+ + NADP+ | cytosol | 2.7.1.23 | k141_24_13 | -
NAD kinase  dGTP | DGTP + NAD+ -> DGDP + H+ + NADP+ | cytosol | 2.7.1.23 | k141_24_13 | -
NAD kinase  dCTP | DCTP + NAD+ -> DCDP + H+ + NADP+ | cytosol | 2.7.1.23 | k141_24_13 | -
NAD kinase  dTTP | DTTP + NAD+ -> DTDP + H+ + NADP+ | cytosol | 2.7.1.23 | k141_24_13 | -
Phosphoribosylformylglycinamidine synthase | ATP + N2-Formyl-N1-(5-phospho-D-ribosyl)glycinamide + L-Glutamine + H2O -> ADP + 2-(Formamido)-N1-(5-phospho-D-ribosyl)acetamidine + L-Glutamate + 2 H+ + Phosphate | cytosol | 6.3.5.3 | k141_124_111 | -
Phosphoribosylaminoimidazole synthetase | ATP + 2-(Formamido)-N1-(5-phospho-D-ribosyl)acetamidine -> ADP + 5-amino-1-(5-phospho-D-ribosyl)imidazole + H+ + Phosphate | cytosol | 6.3.3.1 | k141_124_114 | -

Subsystem: Nucleotides and nucleic acids